Path2Models BMID000000141989: Sesquiterpenoid and triterpenoid biosynthesis
Organism: Methanosarcina acetivorans (strain ATCC 35395 / DSM 2834 / JCM 12185 / C2A)
1 reaction and 1 gene.
The model assigns no subsystems; reactions are grouped by the KEGG pathway of their KEGG reaction, so a group may be only a fragment of its pathway. Arrows are two-way because the pipeline did not curate directions.

reaction | equation | compartment | EC | gene rule | PMID
squalene mutase (cyclizing) | squalene ⇌ hop-22(29)-ene | intracellular | 5.4.99.17 | MetaCyc_GI2O_3218_MONOMER | -